Path2Models BMID000000140578: Cyanoamino acid metabolism
Organism: Mycobacterium sp. (strain Spyr1)
5 reactions and 7 genes.
The model assigns no subsystems; reactions are grouped by the KEGG pathway of their KEGG reaction, so a group may be only a fragment of its pathway. Arrows are two-way because the pipeline did not curate directions.

- (6R)-5,10-methylenetetrahydrofolate + H2O + glycine ⇌ L-serine + (6S)-5,6,7,8-tetrahydrofolate in the intracellular. 5,10-Methylenetetrahydrofolate:glycine hydroxymethyltransferase (EC 2.1.2.1), encoded by Mspyr1_14840 or Mspyr1_22710 or Mspyr1_45540.
- H2O + gamma-Glutamyl-beta-cyanoalanine ⇌ H(+) + 3-cyano-L-alaninate + L-glutamate in the intracellular. (5-Glutamyl)-peptide:amino-acid 5-glutamyltransferase (EC 2.3.2.2), encoded by Mspyr1_30580.
- H2O + gamma-glutamyl-beta-aminopropiononitrile ⇌ β-aminopropionitrile + L-glutamate in the intracellular. gamma-Glutamyl-beta-aminopropiononitrile amidohydrolase (EC 2.3.2.2), encoded by Mspyr1_30580.
- NH4(+) + L-aspartate(1-) ⇌ L-asparagine zwitterion + H2O in the intracellular. L-Asparagine amidohydrolase (EC 3.5.1.1, 3.5.1.38, 3.5.5.4), encoded by Mspyr1_29840 or Mspyr1_22800 or Mspyr1_34110.
- H(+) + diphosphate(3-) + AMP + L-asparagine zwitterion ⇌ NH4(+) + ATP + L-aspartate(1-) in the intracellular. L-aspartate:ammonia ligase (AMP-forming) (EC 6.3.1.1, 6.3.5.4), encoded by Mspyr1_22800 or Mspyr1_29840 or Mspyr1_34110.